Cardiolipin Biosynthesis CL(16:0/a-17:0/20:0/i-21:0) (PW210066)

Organism: Homo sapiens
Category: Metabolic

Description:
Cardiolipin (CL) is an important component of the inner mitochondrial membrane where it constitutes about 20% of the total lipid composition. It is essential for the optimal function of numerous enzymes that are involved in mitochondrial energy metabolism (Wikipedia). Cardiolipin biosynthesis occurs mainly in the mitochondria, but there also exists an alternative synthesis route for CDP-diacylglycerol that takes place in the endoplasmic reticulum. This second route may supplement this pathway. All membrane-localized enzymes are coloured dark green in the image. First, dihydroxyacetone phosphate (or glycerone phosphate) from glycolysis is used by the cytosolic enzyme glycerol-3-phosphate dehydrogenase [NAD(+)] to synthesize sn-glycerol 3-phosphate. Second, the mitochondrial outer membrane enzyme glycerol-3-phosphate acyltransferase esterifies an acyl-group to the sn-1 position of sn-glycerol 3-phosphate to form 1-acyl-sn-glycerol 3-phosphate (lysophosphatidic acid or LPA). Third, the enzyme 1-acyl-sn-glycerol-3-phosphate acyltransferase converts LPA into phosphatidic acid (PA or 1,2-diacyl-sn-glycerol 3-phosphate) by esterifying an acyl-group to the sn-2 position of the glycerol backbone. PA is then transferred to the inner mitochondrial membrane to continue cardiolipin synthesis. Fourth, magnesium-dependent phosphatidate cytidylyltransferase catalyzes the conversion of PA into CDP-diacylglycerol. Fifth, CDP-diacylglycerol--glycerol-3-phosphate 3-phosphatidyltransferase synthesizes phosphatidylglycerophosphate (PGP). Sixth, phosphatidylglycerophosphatase and protein-tyrosine phosphatase dephosphorylates PGP to form phosphatidylglycerol (PG). Last, cardiolipin synthase catalyzes the synthesis of cardiolipin by transferring a phosphatidyl group from a second CDP-diacylglycerol to PG. It requires a divalent metal cation cofactor.

Reactions among these elements:
1. Dihydroxyacetone phosphate + NADH => Glycerol 3-phosphate + NAD; catalyst: Glycerol-3-phosphate dehydrogenase [NAD(+)], cytoplasmic (GPD1)

Proteins:
Glycerol-3-phosphate dehydrogenase [NAD(+)], cytoplasmic (GPD1, P21695); 1-Acyl-sn-glycerol-3-phosphate acyltransferase epsilon (AGPAT5, Q9NUQ2); Phosphatidate cytidylyltransferase 2 (CDS2, O95674); CDP-diacylglycerol--glycerol-3-phosphate 3-phosphatidyltransferase, mitochondrial (PGS1, Q32NB8); Phosphatidylglycerophosphatase and protein-tyrosine phosphatase 1 (PTPMT1, Q8WUK0); Glycerol-3-phosphate acyltransferase

Genes in the diagram:
GPAM

Metabolites:
Anteisoheptadecanoyl-CoA; Coenzyme A; Cytidine monophosphate; Cytidine triphosphate; Dihydroxyacetone phosphate; Glycerol 3-phosphate; Hydrogen Ion; LysoPA(16:0/0:0); NAD; NADH; PG(16:0/16:0); Phosphate; Pyrophosphate; Water

References:
PMID 16678169, PMID 21173190, PMID 22409430, PMID 16460752